One subsystem of Arabidopsis (sysbiolux/ISB705MetabolicNetworkModeling), a genome-scale metabolic model of Arabidopsis thaliana: 12 reactions and 10 genes.
The model file names no subsystems; reactions are grouped by the subsystem or pathway that their identifiers have in BiGG, VMH, KEGG or MetaCyc, so a group may be only a fragment of its pathway.

- 2 H+ + ADP + CoA <=> ATP + Dephospho-CoA in the cytoplasm. ATP:dephospho-CoA 3'-phosphotransferase, encoded by ATCOAE.
- H2O + Dephospho-CoA <=> 2 H+ + AMP + Pantetheine 4'-phosphate in the cytoplasm. Dephospho-CoA nucleotidohydrolase, encoded by NP_194697.
- 2 H+ + ADP + Pantetheine 4'-phosphate <=> ATP + Pantetheine in the cytoplasm. ATP:pantothenate 4'-phosphotransferase, encoded by PANK2.
- CO2 + Pantetheine <=> H+ + N-((R)-Pantothenoyl)-L-cysteine in the cytoplasm. N-((R)-Pantothenoyl)-L-cysteine carboxy-lyase, encoded by NP_188430.
- ATP + N-((R)-Pantothenoyl)-L-cysteine <=> 2 H+ + ADP + (R)-4'-Phosphopantothenoyl-L-cysteine in the cytoplasm. ATP:pantothenate 4'-phosphotransferase, encoded by PANK2.
- H+ + Diphosphate + CMP + (R)-4'-Phosphopantothenoyl-L-cysteine <=> CTP + L-Cysteine + D-4'-Phosphopantothenate in the cytoplasm. (R)-4'-Phosphopantothenate:L-cysteine ligase, encoded by COAB and AT5G02080.
- 2 H+ + ADP + D-4'-Phosphopantothenate <=> ATP + Pantothenate in the cytoplasm. ATP:pantothenate 4'-phosphotransferase, encoded by PANK2.
- 2 Pyruvate <=> CO2 + 2-Acetolactate in the cytoplasm. pyruvate:pyruvate acetaldehydetransferase (decarboxylating);, encoded by CSR1.
- H+ + NADPH + 2-Acetolactate <=> NADP+ + 2,3-Dihydroxy-3-methylbutanoate in the cytoplasm. 2,3-Dihydroxy-3-methylbutanoate:NADP+ oxidoreductase (isomerizing), encoded by AT3G58610.
- H2O + 3-Methyl-2-oxobutanoic acid <=> 2,3-Dihydroxy-3-methylbutanoate in the cytoplasm. 2,3-Dihydroxy-3-methylbutanoate hydro-lyase, encoded by AT3G23940.
- NADP+ + (R)-Pantoate <=> H+ + NADPH + 2-Dehydropantoate in the cytoplasm. (R)-Pantoate:NADP+ 2-oxidoreductase, encoded by NP_565650.
- Tetrahydrofolate + 2-Dehydropantoate <=> H2O + 5,10-Methylenetetrahydrofolate + 3-Methyl-2-oxobutanoic acid in the cytoplasm. 5,10-Methylenetetrahydrofolate:3-methyl-2-oxobutanoate, no gene assigned.

Subsystem: Pantothenate and CoA biosynthesis